Galactose metabolism in Megasphaera sp. ASD88 & An286 & AJH120 (metagenomic species pangenome msp_0700)
Subsystem of Gut microbiome atlas model msp_0700, a genome-scale metabolic model of Megasphaera sp. ASD88 & An286 & AJH120 (metagenomic species pangenome msp_0700). It holds 16 reactions.
The model file names no subsystems; reactions are grouped by the subsystem or pathway that their identifiers have in BiGG, VMH, KEGG or MetaCyc, so a group may be only a fragment of its pathway.

1. UDPglucose 4-epimerase, EC 5.1.3.2
   UDP-glucose <-> UDP-galactose  (cytosol)

2. UDP-D-galactopyranose furanomutase, EC 5.4.99.9
   UDP-galactose <-> UDP-D-galacto-1,4-furanose  (cytosol)

3. UDPglucose:alpha-D-galactose-1-phosphate uridylyltransferase, EC 2.7.7.12
   UDP-glucose + D-Galactose 1-phosphate <-> UDP-galactose + Glucose-1-phosphate  (cytosol)

4. Galactosylglycerol galactohydrolase, EC 3.2.1.22
   H2O + Galactosylglycerol -> Glycerol + Galactose  (cytosol)

5. 1-alpha-D-Galactosyl-myo-inositol galactohydrolase, EC 3.2.1.22
   H2O + Galactinol -> Galactose + L-Inositol  (cytosol)

6. Epimelibiose galactohydrolase, EC 3.2.1.22
   H2O + Epimelibiose -> Galactose + D-Mannose  (cytosol)

7. Melibiitol galactohydrolase, EC 3.2.1.22
   H2O + Melibiitol -> Galactose + Sorbitol  (cytosol)

8. ATP:D-tagatose-6-phosphate 1-phosphotransferase, EC 2.7.1.11, 2.7.1.144, 2.7.1.145, 2.7.1.56
   ATP + D-Tagatose 6-phosphate -> ADP + D-Tagatose 1,6-biphosphate  (cytosol)

9. ITP:D-Tagatose 6-phosphate 1-phosphotransferase, EC 2.7.1.11
   ITP + D-Tagatose 6-phosphate <-> IDP + D-Tagatose 1,6-biphosphate  (cytosol)

10. CTP:D-Tagatose 6-phosphate 1-phosphotransferase, EC 2.7.1.11
   CTP + D-Tagatose 6-phosphate -> CDP + D-Tagatose 1,6-biphosphate  (cytosol)

11. UTP:D-Tagatose 6-phosphate 1-phosphotransferase, EC 2.7.1.11
   UTP + D-Tagatose 6-phosphate -> UDP + D-Tagatose 1,6-biphosphate  (cytosol)

12. a-galactosidase (stachyose), EC 3.2.1.22
   H2O + Stachyose -> Galactose + Melitose  (cytosol)

13. Raffinose galactohydrolase, EC 3.2.1.22
   H2O + Melitose -> Sucrose + Galactose  (cytosol)

14. alpha-D-Glucoside glucohydrolase, EC 3.2.1.20, 3.2.1.26, 3.2.1.48
   H2O + Sucrose -> D-Glucose + D-Fructose  (cytosol)

15. rxn03838, EC 3.2.1.22
   H2O + Manninotriose -> Galactose + Melibiose  (cytosol)

16. alpha-D-Glucoside glucohydrolase, EC 3.2.1.20, 3.2.1.22
   H2O + Melibiose -> D-Glucose + Galactose  (cytosol)